# Vitamin B6 metabolism - Bradyrhizobium sp. RDM4
KEGG pathway brar00750
Organism: Bradyrhizobium sp. RDM4 (Prokaryotes > Bacteria > Alphaproteobacteria > Bradyrhizobium)
Derived from the reference map by orthology, which does not show that the pathway is active here.
Only part of this genome's gene assignments is listed here.
Class: Metabolism > Metabolism of cofactors and vitamins

Reactions:
  Pyridoxine phosphate => Pyridoxal phosphate. Pyridoxine phosphate + Oxygen <=> Hydrogen peroxide + Pyridoxal phosphate (R00278, EC 1.4.3.5). Catalysed by pyridoxamine 5'-phosphate oxidase: pdxH (ACKN7S_37600).
  Pyridoxine <=> Pyridoxal. Pyridoxine + Oxygen <=> Pyridoxal + Hydrogen peroxide (R01711, EC 1.4.3.5). Catalysed by pyridoxamine 5'-phosphate oxidase: pdxH.
  Pyridoxamine phosphate => Pyridoxal phosphate. Pyridoxamine phosphate + H2O + Oxygen <=> Pyridoxal phosphate + Ammonia + Hydrogen peroxide (R00277, EC 1.4.3.5). Catalysed by pyridoxamine 5'-phosphate oxidase: pdxH.
  Pyridoxamine <=> Pyridoxal. Pyridoxamine + H2O + Oxygen <=> Pyridoxal + Ammonia + Hydrogen peroxide (R01710, EC 1.4.3.5). Catalysed by pyridoxamine 5'-phosphate oxidase: pdxH.
